One subsystem of KBase model GCF_000298115.2, a genome-scale metabolic model of Lentilactobacillus buchneri subsp. silagei CD034: 15 reactions and 10 genes.
The model file names no subsystems; reactions are grouped by the subsystem or pathway that their identifiers have in BiGG, VMH, KEGG or MetaCyc, so a group may be only a fragment of its pathway.

- H2O + 5-Methylthioadenosine <=> Adenine + 5-Methylthio-D-ribose in the cytosol. Methylthioadenosine methylthioribohydrolase (EC 3.2.2.16, 3.2.2.9), encoded by LBUCD034_RS03620.
- H2O + S-Adenosyl-homocysteine <=> Adenine + S-Ribosylhomocysteine in the cytosol. S-Adenosyl-L-homocysteine homocysteinylribohydrolase (EC 3.2.2.9), encoded by LBUCD034_RS03620.
- H2O + L-Cysteine <=> NH3 + Pyruvate + H+ + H2S in the cytosol. L-Cysteine hydrogen-sulfide-lyase (deaminating; pyruvate-forming) (EC 4.1.99.1, 4.4.1.1, 4.4.1.28), encoded by LBUCD034_RS11090.
- H2S + O-Succinyl-L-homoserine => Succinate + Homocysteine in the cytosol. O4-succinyl-L-homoserine:hydrogen sulfide S-(3-amino-3-carboxypropyl)transferase (EC 2.5.1.-, 2.5.1.48), encoded by LBUCD034_RS09010.
- Homocysteine + 5-Methyltetrahydropteroyltri-L-glutamate <=> L-Methionine + Tetrahydropteroyltri-L-glutamate in the cytosol. 5-Methyltetrahydropteroyltri-L-glutamate:L-homocysteine S-methyltransferase (EC 2.1.1.14), encoded by LBUCD034_RS01745.
- H2O + ATP + L-Methionine => Phosphate + PPi + S-Adenosyl-L-methionine + H+ in the cytosol. ATP:L-methionine S-adenosyltransferase (EC 2.5.1.6), encoded by LBUCD034_RS06840.
- H2O + L-Methionine + trdox <=> L-Methionine S-oxide + trdrd in the cytosol. L-methionine:oxidized-thioredoxin S-oxidoreductase (EC 1.8.4.13, 1.8.4.14), encoded by LBUCD034_RS06035.
- H2S2O3 + O-Acetyl-L-homoserine + trdrd => Acetate + H+ + Sulfite + Homocysteine + trdox in the cytosol. O-acetyl-L-homoserine acetate-lyase (L-homocysteine forming), encoded by LBUCD034_RS09010.
- L-Cysteine + O-Acetyl-L-homoserine <=> Acetate + H+ + Cystathionine in the cytosol. O-Acetyl-L-homoserine succinate-lyase (adding cysteine) (EC 2.5.1.48), encoded by LBUCD034_RS03260.
- H2O + S-Adenosyl-homocysteine <=> Homocysteine + Adenosine in the cytosol. S-Adenosyl-L-homocysteine hydrolase (EC 3.3.1.1), encoded by LBUCD034_RS12025.
- Homocysteine + 5-Methyltetrahydrofolate => L-Methionine + Tetrahydrofolate in the cytosol. 5-Methyltetrahydrofolate:L-homocysteine S-methyltransferase (EC 2.1.1.13), no gene assigned.
- L-Glutamate + 4-methylthio 2-oxobutyrate <=> 2-Oxoglutarate + L-Methionine in the cytosol. 2-keto-4-methylthiobutyrate transamination (EC 2.6.1.5, 2.6.1.57), encoded by LBUCD034_RS04090.
- H2S + O-Acetyl-L-homoserine => Acetate + Homocysteine in the cytosol. O-acetyl-L-homoserine:hydrogen sulfide S-(3-amino-3-carboxypropyl)transferase (EC 2.5.1.49, 4.2.99.10), encoded by LBUCD034_RS09010.
- Succinyl-CoA + L-Homoserine => CoA + O-Succinyl-L-homoserine in the cytosol. Succinyl-CoA:L-homoserine O-succinyltransferase (EC 2.3.1.46), encoded by LBUCD034_RS09015.
- H2O + O-Succinyl-L-homoserine => NH3 + Succinate + H+ + 2-Oxobutyrate in the cytosol. O-Succinyl-L-homoserine succinate-lyase (deaminating; 2-oxobutanoate-forming) (EC 2.5.1.48, 4.3.1.-), encoded by LBUCD034_RS03260.

Genes: LBUCD034_RS03620, LBUCD034_RS09010, LBUCD034_RS01745, LBUCD034_RS11090, LBUCD034_RS06840, LBUCD034_RS03260, LBUCD034_RS06035, LBUCD034_RS04090, LBUCD034_RS12025, LBUCD034_RS09015

Subsystem: Cysteine and methionine metabolism